One subsystem of Clostridium_innocuum_HFG2 (aitorres2/Analysis-of-Metabolic-Interactions-in-a-Synthetic-Consortium-Including-Butyrogenic-Gut-Microbes), a genome-scale metabolic model of [Clostridium] innocuum: 3 reactions and 2 genes.

1. 1-O-Sinapoyl-beta-D-glucose:(S)-malate O-sinapoyltransferase, EC 2.3.1.92
   L-Malate + 1-O-Sinapoyl-beta-D-glucose ⇌ D-Glucose + Sinapoyl malate  (cytosol)
   Genes: contig_5_39095_40291 or contig_5_40506_41693

2. 1-O-Sinapoyl-beta-D-glucose:(S)-malate O-sinapoyltransferase, EC 2.3.1.92
   L-Malate + 1-O-Sinapoyl-beta-D-glucose ⇌ beta-D-Glucose + Sinapoyl malate  (cytosol)
   Genes: contig_5_39095_40291 or contig_5_40506_41693

3. 1-O-Sinapoyl-beta-D-glucose:(S)-malate O-sinapoyltransferase, EC 2.3.1.92
   L-Malate + 1-O-Sinapoyl-beta-D-glucose ⇌ Sinapoyl malate + ALPHA-D-GLUCOSE  (cytosol)
   Genes: contig_5_39095_40291 or contig_5_40506_41693

Subsystem: sinapate ester biosynthesis